Starch and sucrose metabolism in Eubacterium desmolans ATCC 43058
Subsystem of AGORA 1.03 Eubacterium desmolans ATCC 43058, a genome-scale metabolic model of Eubacterium desmolans ATCC 43058. It holds 9 reactions and 8 genes.

- Maltose + maltotriose => D-glucose + Maltotetraose in the cytosol. Amylomaltase (maltotriose) (EC 2.4.1.25), encoded by g.241166.CDS.2391.
- Maltose + Maltotetraose => D-glucose + maltopentaose in the cytosol. Amylomaltase (maltotetraose) (EC 2.4.1.25), encoded by g.241166.CDS.2391.
- Maltose + maltopentaose => D-glucose + Maltohexaose in the cytosol. Amylomaltase (maltopentaose) (EC 2.4.1.25), encoded by g.241166.CDS.2391.
- Maltose + Maltohexaose => D-glucose + maltoheptaose in the cytosol. Amylomaltase (maltohexaose) (EC 2.4.1.25), encoded by g.241166.CDS.2391.
- ADP alpha-D-glucoside(2-) => ADP + Glycogen + H+ in the cytosol. glycogen synthase (ADPGlc) (EC 2.4.1.21), encoded by g.241166.CDS.1832.
- Glycogen + phosphate => D-Glucose 1-phosphate in the cytosol. glycogen phosphorylase, encoded by g.241166.CDS.1711.
- 3-Phospho-D-glyceroyl phosphate + D-Glucose 1-phosphate <=> 3-Phospho-D-glycerate + Alpha-D-Glucose 1,6-bisphosphate in the cytosol. 3 phospho D glyceroyl phosphate alpha D glucose 1 phosphate 6 phosphotransferase, encoded by g.241166.CDS.369 or g.241166.CDS.1268 or g.241166.CDS.359.
- CTP + D-Glucose 1-phosphate + H+ <=> CDPglucose + Diphosphate in the cytosol. Glucose-1-phosphate cytidylyltransferase (EC 2.7.7.33), encoded by g.241166.CDS.1473.
- H2O + Maltose 6-phosphate => D-Glucose 6-phosphate + D-glucose in the cytosol. maltose-6-phosphate hydrolase, encoded by g.241166.CDS.1334.

Genes: g.241166.CDS.2391, g.241166.CDS.369, g.241166.CDS.1268, g.241166.CDS.359, g.241166.CDS.1473, g.241166.CDS.1711, g.241166.CDS.1832, g.241166.CDS.1334